Naphthalene degradation in Bordetella pertussis (strain ATCC 9797 / DSM 5571 / NCTC 10739 / 18323)
Subsystem of Path2Models BMID000000142109, a genome-scale metabolic model of Bordetella pertussis (strain ATCC 9797 / DSM 5571 / NCTC 10739 / 18323). It holds 2 reactions and 1 gene.
The model assigns no subsystems; reactions are grouped by the KEGG pathway of their KEGG reaction, so a group may be only a fragment of its pathway. Arrows are two-way because the pipeline did not curate directions.

1. 1-hydroxymethylnaphthalene:NAD+ oxidoreductase, EC 1.1.1.1
   H(+) + NADH(2-) + 1-naphthaldehyde <=> (1-naphthyl)methanol + NAD(+)  (intracellular)
   Genes: BN118_3549

2. (2-naphthyl)methanol:NAD+ oxidoreductase, EC 1.1.1.1, 1.1.1.90
   H(+) + NADH(2-) + 2-naphthaldehyde <=> (2-naphthyl)methanol + NAD(+)  (intracellular)
   Genes: BN118_3549